halo_metacyc_kegg (Halo-GEM): superpathway of fermentation (Chlamydomonas reinhardtii)
Organism: an organism that the file does not name
6 reactions and 7 genes.

1. alcohol dehydrogenase;ethanol dehydrogenase;ethanol:NAD+ oxidoreductase;NAD-dependent alcohol dehydrogenase, EC 1.1.1.1
   ethanol + NAD+ ⇌ acetaldehyde + NADH + H+  (system)
   Genes: TD01GL002994

2. acylating aldehyde dehydrogenase;acetaldehyde dehydrogenase;acetaldehyde dehydrogenase (acetylating);acetaldehyde dehydrogenase (acylating), EC 1.2.1.10
   acetaldehyde + CoA + NAD+ ⇌ acetyl-CoA + NADH + H+  (system)
   Genes: TD01GL000435

3. phosphotransacetylase;phosphate acetyltransferase, EC 2.3.1.8
   acetyl-CoA + phosphate ⇌ acetyl phosphate + CoA  (system)
   Genes: TD01GL000936

4. acetate kinase, EC 2.7.2.15, 2.7.2.1
   acetate + ATP ⇌ acetyl phosphate + ADP  (system)
   Genes: TD01GL000937 or TD01GL002065

5. Fe hydrogenase;Ech hydrogenase, EC 1.12.7.2
   H2 + 2 Oxidized-ferredoxins ⇌ 2 H+ + 2 Reduced-ferredoxins  (system)
   Genes: TD01GL002810

6. D-lactate dehydrogenase, EC 1.1.1.28
   NADH + H+ + pyruvate → (R)-lactate + NAD+  (system)
   Genes: TD01GL003672